Pathway: Metabolic pathways - Salmonella enterica subsp. enterica serovar Typhimurium D23580 (part 2 of 9)
KEGG pathway sev01100
Organism: Salmonella enterica subsp. enterica serovar Typhimurium D23580 (Prokaryotes > Bacteria > Enterobacteria > Salmonella)
The steps and any description are KEGG's general ones. This genome's genes are matched to them by orthology.
Only part of this genome's gene assignments is listed here.

[Heme biosynthesis, plants and bacteria, glutamate => heme (module M00121, complete in this genome)]
(4) 5-Aminolevulinate <=> Porphobilinogen. 2 5-Aminolevulinate <=> Porphobilinogen + 2 H2O (R00036, EC 4.2.1.24). Catalysed by porphobilinogen synthase: STMMW_04421.
(5) Porphobilinogen <=> Hydroxymethylbilane. 4 Porphobilinogen + H2O <=> Hydroxymethylbilane + 4 Ammonia (R00084, EC 2.5.1.61). Catalysed by hydroxymethylbilane synthase: STMMW_39091.
(6) Hydroxymethylbilane <=> Uroporphyrinogen III. Hydroxymethylbilane <=> Uroporphyrinogen III + H2O (R03165, EC 4.2.1.75). Catalysed by uroporphyrinogen-III synthase: STMMW_39081.
(7) Uroporphyrinogen III <=> Coproporphyrinogen III. Uroporphyrinogen III <=> Coproporphyrinogen III + 4 CO2 (R03197, EC 4.1.1.37). Catalysed by uroporphyrinogen decarboxylase: STMMW_41201.
(8) Coproporphyrinogen III <=> Protoporphyrinogen IX. Coproporphyrinogen III + Oxygen <=> Protoporphyrinogen IX + 2 CO2 + 2 H2O (R03220, EC 1.3.3.3). Catalysed by coproporphyrinogen III oxidase: STMMW_24701. Alternatively: Coproporphyrinogen III + 2 S-Adenosyl-L-methionine <=> Protoporphyrinogen IX + 2 CO2 + 2 L-Methionine + 2 5'-Deoxyadenosine (R06895, EC 1.3.98.3). Catalysed by oxygen-independent coproporphyrinogen III oxidase: STMMW_39681, STMMW_39761.
(9) Protoporphyrinogen IX <=> Protoporphyrin. Protoporphyrinogen IX + 3 Quinone <=> Protoporphyrin + 3 Hydroquinone (R09489, EC 1.3.5.3). Catalysed by menaquinone-dependent protoporphyrinogen oxidase: STMMW_39571.
(10) Protoporphyrin <=> Heme. Protoporphyrin + Fe2+ <=> Heme + 2 H+ (R00310, EC 4.98.1.1). Catalysed by protoporphyrin/coproporphyrin ferrochelatase: STMMW_05591.

[Histidine biosynthesis, PRPP => histidine (module M00026, complete in this genome)]
(1) 5-Phospho-alpha-D-ribose 1-diphosphate <=> 1-(5-Phospho-D-ribosyl)-ATP. 1-(5-Phospho-D-ribosyl)-ATP + Diphosphate <=> ATP + 5-Phospho-alpha-D-ribose 1-diphosphate (R01071, EC 2.4.2.17). Catalysed by ATP phosphoribosyltransferase: STMMW_21021.
(2) 1-(5-Phospho-D-ribosyl)-ATP <=> Phosphoribosyl-AMP. 1-(5-Phospho-D-ribosyl)-ATP + H2O <=> Phosphoribosyl-AMP + Diphosphate (R04035, EC 3.6.1.31). Catalysed by phosphoribosyl-AMP cyclohydrolase / phosphoribosyl-ATP pyrophosphohydrolase: STMMW_21091.
(3) Phosphoribosyl-AMP <=> 5-(5-Phospho-D-ribosylaminoformimino)-1-(5-phosphoribosyl)-imidazole-4-carboxamide. Phosphoribosyl-AMP + H2O <=> 5-(5-Phospho-D-ribosylaminoformimino)-1-(5-phosphoribosyl)-imidazole-4-carboxamide (R04037, EC 3.5.4.19). Catalysed by phosphoribosyl-AMP cyclohydrolase / phosphoribosyl-ATP pyrophosphohydrolase: STMMW_21091.
(4) 5-(5-Phospho-D-ribosylaminoformimino)-1-(5-phosphoribosyl)-imidazole-4-carboxamide <=> N-(5'-Phospho-D-1'-ribulosylformimino)-5-amino-1-(5''-phospho-D-ribosyl)-4-imidazolecarboxamide (R04640, EC 5.3.1.16). Catalysed by phosphoribosylformimino-5-aminoimidazole carboxamide ribotide isomerase: STMMW_21071.
(5) N-(5'-Phospho-D-1'-ribulosylformimino)-5-amino-1-(5''-phospho-D-ribosyl)-4-imidazolecarboxamide <=> D-erythro-1-(Imidazol-4-yl)glycerol 3-phosphate. N-(5'-Phospho-D-1'-ribulosylformimino)-5-amino-1-(5''-phospho-D-ribosyl)-4-imidazolecarboxamide + L-Glutamine <=> D-erythro-1-(Imidazol-4-yl)glycerol 3-phosphate + 1-(5'-Phosphoribosyl)-5-amino-4-imidazolecarboxamide + L-Glutamate (R04558, EC 4.3.2.10). Catalysed by imidazole glycerol-phosphate synthase subunit HisF: STMMW_21081; imidazole glycerol-phosphate synthase subunit HisH: STMMW_21061.
(6) D-erythro-1-(Imidazol-4-yl)glycerol 3-phosphate <=> 3-(Imidazol-4-yl)-2-oxopropyl phosphate. D-erythro-1-(Imidazol-4-yl)glycerol 3-phosphate <=> 3-(Imidazol-4-yl)-2-oxopropyl phosphate + H2O (R03457, EC 4.2.1.19). Catalysed by imidazoleglycerol-phosphate dehydratase / histidinol-phosphatase: STMMW_21051.
(7) 3-(Imidazol-4-yl)-2-oxopropyl phosphate <=> L-Histidinol phosphate. L-Histidinol phosphate + 2-Oxoglutarate <=> 3-(Imidazol-4-yl)-2-oxopropyl phosphate + L-Glutamate (R03243, EC 2.6.1.9). Catalysed by histidinol-phosphate aminotransferase: STMMW_21041.
(8) L-Histidinol phosphate <=> L-Histidinol. L-Histidinol phosphate + H2O <=> L-Histidinol + Orthophosphate (R03013, EC 3.1.3.15). Catalysed by imidazoleglycerol-phosphate dehydratase / histidinol-phosphatase: STMMW_21051.
(9) L-Histidinol <=> L-Histidinal. L-Histidinol + NAD+ <=> L-Histidinal + NADH + H+ (R03012, EC 1.1.1.23). Catalysed by histidinol dehydrogenase: STMMW_21031.
(10) L-Histidinal <=> L-Histidine. L-Histidinal + H2O + NAD+ <=> L-Histidine + NADH + H+ (R01163, EC 1.1.1.23). Catalysed by histidinol dehydrogenase: STMMW_21031.

[KDO2-lipid A biosynthesis, Raetz pathway, LpxL-LpxM type (module M00060, complete in this genome)]
(1) UDP-N-acetyl-alpha-D-glucosamine <=> UDP-3-O-(3-hydroxytetradecanoyl)-N-acetylglucosamine. (3R)-3-Hydroxytetradecanoyl-[acyl-carrier protein] + UDP-N-acetyl-alpha-D-glucosamine <=> Acyl-carrier protein + UDP-3-O-(3-hydroxytetradecanoyl)-N-acetylglucosamine (R04567, EC 2.3.1.129). Catalysed by UDP-N-acetylglucosamine acyltransferase: STMMW_02341.
(2) UDP-3-O-(3-hydroxytetradecanoyl)-N-acetylglucosamine <=> UDP-3-O-(3-hydroxytetradecanoyl)-D-glucosamine. UDP-3-O-(3-hydroxytetradecanoyl)-N-acetylglucosamine + H2O <=> UDP-3-O-(3-hydroxytetradecanoyl)-D-glucosamine + Acetate (R04587, EC 3.5.1.108). Catalysed by UDP-3-O-[3-hydroxymyristoyl] N-acetylglucosamine deacetylase: STMMW_01401.
(3) UDP-3-O-(3-hydroxytetradecanoyl)-D-glucosamine <=> UDP-2,3-bis(3-hydroxytetradecanoyl)glucosamine. UDP-3-O-(3-hydroxytetradecanoyl)-D-glucosamine + (3R)-3-Hydroxytetradecanoyl-[acyl-carrier protein] <=> UDP-2,3-bis(3-hydroxytetradecanoyl)glucosamine + Acyl-carrier protein (R04550, EC 2.3.1.191). Catalysed by UDP-3-O-[3-hydroxymyristoyl] glucosamine N-acyltransferase: STMMW_02321.
(4) UDP-2,3-bis(3-hydroxytetradecanoyl)glucosamine <=> Lipid X. UDP-2,3-bis(3-hydroxytetradecanoyl)glucosamine + H2O <=> UMP + Lipid X (R04549, EC 3.6.1.54). Catalysed by UDP-2,3-diacylglucosamine hydrolase: STMMW_06031.
(5) UDP-2,3-bis(3-hydroxytetradecanoyl)glucosamine + Lipid X <=> Lipid A disaccharide. UDP-2,3-bis(3-hydroxytetradecanoyl)glucosamine + Lipid X <=> UDP + Lipid A disaccharide (R04606, EC 2.4.1.182). Catalysed by lipid-A-disaccharide synthase: STMMW_02351.
(6) Lipid A disaccharide <=> 2,3,2'3'-Tetrakis(3-hydroxytetradecanoyl)-D-glucosaminyl-1,6-beta-D-glucosamine 1,4'-bisphosphate. ATP + Lipid A disaccharide <=> ADP + 2,3,2'3'-Tetrakis(3-hydroxytetradecanoyl)-D-glucosaminyl-1,6-beta-D-glucosamine 1,4'-bisphosphate (R04657, EC 2.7.1.130). Catalysed by tetraacyldisaccharide 4'-kinase: STMMW_09961.
(7) 2,3,2'3'-Tetrakis(3-hydroxytetradecanoyl)-D-glucosaminyl-1,6-beta-D-glucosamine 1,4'-bisphosphate <=> 3-Deoxy-D-manno-octulosonyl-lipid IV(A). 2,3,2'3'-Tetrakis(3-hydroxytetradecanoyl)-D-glucosaminyl-1,6-beta-D-glucosamine 1,4'-bisphosphate + CMP-3-deoxy-D-manno-octulosonate <=> 3-Deoxy-D-manno-octulosonyl-lipid IV(A) + CMP (R04658, EC 2.4.99.12). Catalysed by 3-deoxy-D-manno-octulosonic-acid transferase: STMMW_37131.
(8) 3-Deoxy-D-manno-octulosonyl-lipid IV(A) <=> KDO2-lipid IVA. 3-Deoxy-D-manno-octulosonyl-lipid IV(A) + CMP-3-deoxy-D-manno-octulosonate <=> KDO2-lipid IVA + CMP (R05074, EC 2.4.99.13). Catalysed by 3-deoxy-D-manno-octulosonic-acid transferase: STMMW_37131.
(9) KDO2-lipid IVA <=> Lauroyl-KDO2-lipid IV(A). Dodecanoyl-[acyl-carrier protein] + KDO2-lipid IVA <=> Lauroyl-KDO2-lipid IV(A) + Acyl-carrier protein (R05146, EC 2.3.1.241). Catalysed by Kdo2-lipid IVA lauroyltransferase/acyltransferase: STMMW_11631.
(10) Lauroyl-KDO2-lipid IV(A) <=> KDO2-lipid A. Tetradecanoyl-[acp] + Lauroyl-KDO2-lipid IV(A) <=> KDO2-lipid A + Acyl-carrier protein (R05075, EC 2.3.1.243). Catalysed by lauroyl-Kdo2-lipid IVA myristoyltransferase: STMMW_18701.

[Glycolysis (Embden-Meyerhof pathway), glucose => pyruvate (module M00001, complete in this genome)]
(1) alpha-D-Glucose <=> alpha-D-Glucose 6-phosphate. ATP + alpha-D-Glucose <=> ADP + alpha-D-Glucose 6-phosphate (R01786, EC 2.7.1.2). Catalysed by glucokinase: STMMW_24271.
(2) alpha-D-Glucose 6-phosphate <=> D-Fructose 6-phosphate. Reaction R13199 (STMMW_41701, STMMW_27251), as in step 9 of module M00004.
(3) D-Fructose 6-phosphate <=> D-Fructose 1,6-bisphosphate. ATP + D-Fructose 6-phosphate <=> ADP + D-Fructose 1,6-bisphosphate (R00756, EC 2.7.1.11). Catalysed by 6-phosphofructokinase 1: STMMW_40271; 6-phosphofructokinase 2: STMMW_13331.
(4) D-Fructose 1,6-bisphosphate <=> Glycerone phosphate + D-Glyceraldehyde 3-phosphate (R01068, EC 4.1.2.13). Catalysed by fructose-bisphosphate aldolase, class II: STMMW_30291; fructose-bisphosphate aldolase, class I: STMMW_21721.
(5) Glycerone phosphate <=> D-Glyceraldehyde 3-phosphate. D-Glyceraldehyde 3-phosphate <=> Glycerone phosphate (R01015, EC 5.3.1.1). Catalysed by triosephosphate isomerase (TIM): STMMW_40461.
(6) D-Glyceraldehyde 3-phosphate <=> 3-Phospho-D-glyceroyl phosphate. D-Glyceraldehyde 3-phosphate + Orthophosphate + NAD+ <=> 3-Phospho-D-glyceroyl phosphate + NADH + H+ (R01061, EC 1.2.1.12). Catalysed by glyceraldehyde 3-phosphate dehydrogenase (phosphorylating): STMMW_12971.
(7) 3-Phospho-D-glyceroyl phosphate <=> 3-Phospho-D-glycerate. ATP + 3-Phospho-D-glycerate <=> ADP + 3-Phospho-D-glyceroyl phosphate (R01512, EC 2.7.2.3). Catalysed by phosphoglycerate kinase: STMMW_30301.
(8) 3-Phospho-D-glycerate <=> 2-Phospho-D-glycerate. 2-Phospho-D-glycerate <=> 3-Phospho-D-glycerate (R01518, EC 5.4.2.11, 5.4.2.12). Catalysed by 2,3-bisphosphoglycerate-dependent phosphoglycerate mutase: STMMW_08241; 2,3-bisphosphoglycerate-independent phosphoglycerate mutase: STMMW_36921; 2,3-bisphosphoglycerate-dependent phosphoglycerate mutase: STMMW_45281.
(9) 2-Phospho-D-glycerate <=> Phosphoenolpyruvate. 2-Phospho-D-glycerate <=> Phosphoenolpyruvate + H2O (R00658, EC 4.2.1.11). Catalysed by enolase 1/2/3: STMMW_29151.
(10) Phosphoenolpyruvate <=> Pyruvate. ATP + Pyruvate <=> ADP + Phosphoenolpyruvate (R00200, EC 2.7.1.40). Catalysed by pyruvate kinase: STMMW_13831, STMMW_18691.

[Lysine biosynthesis, succinyl-DAP pathway, aspartate => lysine (module M00016, complete in this genome)]
(1) L-Aspartate <=> 4-Phospho-L-aspartate. ATP + L-Aspartate <=> ADP + 4-Phospho-L-aspartate (R00480, EC 2.7.2.4). Catalysed by aspartate kinase: STMMW_41691; bifunctional aspartokinase / homoserine dehydrogenase 1: STMMW_00011; bifunctional aspartokinase / homoserine dehydrogenase 2: STMMW_40661.
(2) 4-Phospho-L-aspartate <=> L-Aspartate 4-semialdehyde. L-Aspartate 4-semialdehyde + Orthophosphate + NADP+ <=> 4-Phospho-L-aspartate + NADPH + H+ (R02291, EC 1.2.1.11). Catalysed by aspartate-semialdehyde dehydrogenase: STMMW_35281.
(3) L-Aspartate 4-semialdehyde <=> (2S,4S)-4-Hydroxy-2,3,4,5-tetrahydrodipicolinate. L-Aspartate 4-semialdehyde + Pyruvate <=> (2S,4S)-4-Hydroxy-2,3,4,5-tetrahydrodipicolinate + H2O (R10147, EC 4.3.3.7). Catalysed by 4-hydroxy-tetrahydrodipicolinate synthase: STMMW_25071.
(4) (2S,4S)-4-Hydroxy-2,3,4,5-tetrahydrodipicolinate <=> 2,3,4,5-Tetrahydrodipicolinate. 2,3,4,5-Tetrahydrodipicolinate + NAD+ + H2O <=> (2S,4S)-4-Hydroxy-2,3,4,5-tetrahydrodipicolinate + NADH + H+ (R04198, EC 1.17.1.8). Catalysed by 4-hydroxy-tetrahydrodipicolinate reductase: STMMW_00651. Alternatively: 2,3,4,5-Tetrahydrodipicolinate + NADP+ + H2O <=> (2S,4S)-4-Hydroxy-2,3,4,5-tetrahydrodipicolinate + NADPH + H+ (R04199, EC 1.17.1.8). Catalysed by 4-hydroxy-tetrahydrodipicolinate reductase: STMMW_00651.
(5) 2,3,4,5-Tetrahydrodipicolinate <=> N-Succinyl-2-L-amino-6-oxoheptanedioate. Succinyl-CoA + 2,3,4,5-Tetrahydrodipicolinate + H2O <=> CoA + N-Succinyl-2-L-amino-6-oxoheptanedioate (R04365, EC 2.3.1.117). Catalysed by 2,3,4,5-tetrahydropyridine-2,6-dicarboxylate N-succinyltransferase: STMMW_02191.
(6) N-Succinyl-2-L-amino-6-oxoheptanedioate <=> N-Succinyl-LL-2,6-diaminoheptanedioate. N-Succinyl-LL-2,6-diaminoheptanedioate + 2-Oxoglutarate <=> N-Succinyl-2-L-amino-6-oxoheptanedioate + L-Glutamate (R04475, EC 2.6.1.17). Catalysed by acetylornithine/N-succinyldiaminopimelate aminotransferase: STMMW_34591.
(7) N-Succinyl-LL-2,6-diaminoheptanedioate <=> LL-2,6-Diaminoheptanedioate. N-Succinyl-LL-2,6-diaminoheptanedioate + H2O <=> Succinate + LL-2,6-Diaminoheptanedioate (R02734, EC 3.5.1.18). Catalysed by succinyl-diaminopimelate desuccinylase: STMMW_25021.
(8) LL-2,6-Diaminoheptanedioate <=> meso-2,6-Diaminoheptanedioate (R02735, EC 5.1.1.7). Catalysed by diaminopimelate epimerase: STMMW_39181.
(9) meso-2,6-Diaminoheptanedioate <=> L-Lysine. meso-2,6-Diaminoheptanedioate <=> L-Lysine + CO2 (R00451, EC 4.1.1.20). Catalysed by diaminopimelate decarboxylase: STMMW_29751.

[Methionine biosynthesis, aspartate => homoserine => methionine (module M00017, complete in this genome)]
(1) L-Aspartate <=> 4-Phospho-L-aspartate. Reaction R00480 (STMMW_41691, STMMW_00011, STMMW_40661), as in step 1 of module M00016.
(2) 4-Phospho-L-aspartate <=> L-Aspartate 4-semialdehyde. Reaction R02291 (STMMW_35281), as in step 2 of module M00016.
(3) L-Aspartate 4-semialdehyde <=> L-Homoserine. L-Homoserine + NAD+ <=> L-Aspartate 4-semialdehyde + NADH + H+ (R01773, EC 1.1.1.3). Catalysed by bifunctional aspartokinase / homoserine dehydrogenase 1: STMMW_00011; bifunctional aspartokinase / homoserine dehydrogenase 2: STMMW_40661. Alternatively: L-Homoserine + NADP+ <=> L-Aspartate 4-semialdehyde + NADPH + H+ (R01775, EC 1.1.1.3). Catalysed by bifunctional aspartokinase / homoserine dehydrogenase 1: STMMW_00011; bifunctional aspartokinase / homoserine dehydrogenase 2: STMMW_40661.
(4) L-Homoserine <=> O-Succinyl-L-homoserine. Succinyl-CoA + L-Homoserine <=> CoA + O-Succinyl-L-homoserine (R01777, EC 2.3.1.46). Catalysed by homoserine O-succinyltransferase/O-acetyltransferase: STMMW_41311.
(5) O-Succinyl-L-homoserine <=> L-Cystathionine. O-Succinyl-L-homoserine + L-Cysteine <=> L-Cystathionine + Succinate (R03260, EC 2.5.1.48). Catalysed by cystathionine gamma-synthase: STMMW_40651.
(6) From the product of step 3: L-Homoserine <=> O-Phospho-L-homoserine. ATP + L-Homoserine <=> ADP + O-Phospho-L-homoserine (R01771, EC 2.7.1.39). Catalysed by homoserine kinase: STMMW_00021.
(7) O-Phospho-L-homoserine <=> L-Cystathionine. Reaction R13363.
(8) L-Cystathionine <=> L-Homocysteine. L-Cystathionine + H2O <=> L-Homocysteine + Ammonia + Pyruvate (R01286, EC 4.4.1.13). Catalysed by cysteine-S-conjugate beta-lyase: STMMW_31211; cysteine-S-conjugate beta-lyase: STMMW_15521.
(9) L-Homocysteine <=> L-Methionine. 5-Methyltetrahydrofolate + L-Homocysteine <=> Tetrahydrofolate + L-Methionine (R00946, EC 2.1.1.13). Catalysed by 5-methyltetrahydrofolate--homocysteine methyltransferase: STMMW_41371. Alternatively: 5-Methyltetrahydropteroyltri-L-glutamate + L-Homocysteine <=> Tetrahydropteroyltri-L-glutamate + L-Methionine (R04405, EC 2.1.1.14). Catalysed by 5-methyltetrahydropteroyltriglutamate--homocysteine methyltransferase: STMMW_39361.

[Cobalamin biosynthesis, cobyrinate a,c-diamide => cobalamin (module M00122, complete in this genome)]
(1) Cob(II)yrinate a,c diamide <=> Adenosyl cobyrinate a,c diamide. 2 ATP + 2 Cob(II)yrinate a,c diamide + [Reduced NADPH---hemoprotein reductase] <=> 2 Triphosphate + 2 Adenosyl cobyrinate a,c diamide + [Oxidized NADPH---hemoprotein reductase] (R12184, EC 2.5.1.17). Catalysed by cob(I)alamin adenosyltransferase: STMMW_17141.
(2) Adenosyl cobyrinate a,c diamide <=> Adenosyl cobyrinate hexaamide. Adenosyl cobyrinate a,c diamide + 4 L-Glutamine + 4 ATP + 4 H2O <=> Adenosyl cobyrinate hexaamide + 4 L-Glutamate + 4 Orthophosphate + 4 ADP (R05225, EC 6.3.5.10). Catalysed by adenosylcobyric acid synthase: STMMW_20501.
(3) Adenosyl cobyrinate hexaamide <=> Adenosyl cobinamide. ATP + Adenosyl cobyrinate hexaamide + (R)-1-Aminopropan-2-ol <=> ADP + Orthophosphate + Adenosyl cobinamide (R07302, EC 6.3.1.10). Catalysed by adenosylcobinamide-phosphate synthase: STMMW_20651.
(4) Adenosyl cobinamide <=> Adenosyl cobinamide phosphate. Adenosyl cobinamide + ATP <=> Adenosyl cobinamide phosphate + ADP (R05221, EC 2.7.1.156). Catalysed by adenosylcobinamide kinase / adenosylcobinamide-phosphate guanylyltransferase: STMMW_20491. Alternatively: Adenosyl cobinamide + GTP <=> Adenosyl cobinamide phosphate + GDP (R06558, EC 2.7.1.156). Catalysed by adenosylcobinamide kinase / adenosylcobinamide-phosphate guanylyltransferase: STMMW_20491.
* Alternative to steps 3-4: Adenosyl cobyrinate hexaamide <=> Adenosyl cobinamide phosphate. Adenosyl cobyrinate hexaamide + D-1-Aminopropan-2-ol O-phosphate + ATP <=> Adenosyl cobinamide phosphate + ADP + Orthophosphate (R06529, EC 6.3.1.10). Catalysed by adenosylcobinamide-phosphate synthase: STMMW_20651.
(5) Adenosyl cobinamide phosphate <=> Adenosine-GDP-cobinamide. Adenosyl cobinamide phosphate + GTP <=> Adenosine-GDP-cobinamide + Diphosphate (R05222, EC 2.7.7.62). Catalysed by adenosylcobinamide kinase / adenosylcobinamide-phosphate guanylyltransferase: STMMW_20491.
(6) New starting compound: Dimethylbenzimidazole <=> N1-(5-Phospho-alpha-D-ribosyl)-5,6-dimethylbenzimidazole. Nicotinate D-ribonucleotide + Dimethylbenzimidazole <=> Nicotinate + N1-(5-Phospho-alpha-D-ribosyl)-5,6-dimethylbenzimidazole + H+ (R04148, EC 2.4.2.21). Catalysed by nicotinate-nucleotide--dimethylbenzimidazole phosphoribosyltransferase: STMMW_20471.
(7) N1-(5-Phospho-alpha-D-ribosyl)-5,6-dimethylbenzimidazole <=> alpha-Ribazole. N1-(5-Phospho-alpha-D-ribosyl)-5,6-dimethylbenzimidazole + H2O <=> alpha-Ribazole + Orthophosphate (R04594, EC 3.1.3.73). Catalysed by alpha-ribazole phosphatase: STMMW_07081.
(8) Adenosine-GDP-cobinamide + alpha-Ribazole <=> Cobamide coenzyme. Cobamide coenzyme + GMP <=> Adenosine-GDP-cobinamide + alpha-Ribazole (R05223, EC 2.7.8.26). Catalysed by adenosylcobinamide-GDP ribazoletransferase: STMMW_20481.

[Pimeloyl-ACP biosynthesis, BioC-BioH pathway, malonyl-ACP => pimeloyl-ACP (module M00572, complete in this genome)]
(1) Malonyl-[acyl-carrier protein] <=> Malonyl-[acp] methyl ester. S-Adenosyl-L-methionine + Malonyl-[acyl-carrier protein] <=> S-Adenosyl-L-homocysteine + Malonyl-[acp] methyl ester (R09543, EC 2.1.1.197). Catalysed by malonyl-CoA O-methyltransferase: STMMW_08481.
(2) Malonyl-[acp] methyl ester <=> 3-Ketoglutaryl-[acp] methyl ester. Malonyl-[acp] methyl ester + Malonyl-[acyl-carrier protein] <=> 3-Ketoglutaryl-[acp] methyl ester + CO2 + Acyl-carrier protein (R10115, EC 2.3.1.179, 2.3.1.41). Catalysed by 3-oxoacyl-[acyl-carrier-protein] synthase I: STMMW_24001; 3-oxoacyl-[acyl-carrier-protein] synthase II: STMMW_12061.
(3) 3-Ketoglutaryl-[acp] methyl ester <=> 3-Hydroxyglutaryl-[acp] methyl ester. 3-Ketoglutaryl-[acp] methyl ester + NADPH + H+ <=> 3-Hydroxyglutaryl-[acp] methyl ester + NADP+ (R10116, EC 1.1.1.100). Catalysed by 3-oxoacyl-[acyl-carrier protein] reductase: STMMW_12041.
(4) 3-Hydroxyglutaryl-[acp] methyl ester <=> Enoylglutaryl-[acp] methyl ester. 3-Hydroxyglutaryl-[acp] methyl ester <=> Enoylglutaryl-[acp] methyl ester + H2O (R10117, EC 4.2.1.59). Catalysed by 3-hydroxyacyl-[acyl-carrier-protein] dehydratase: STMMW_02331.
(5) Enoylglutaryl-[acp] methyl ester <=> Glutaryl-[acp] methyl ester. Enoylglutaryl-[acp] methyl ester + NADPH + H+ <=> Glutaryl-[acp] methyl ester + NADP+ (R10118, EC 1.3.1.10). Catalysed by enoyl-[acyl-carrier protein] reductase I: STMMW_16961.
(6) Glutaryl-[acp] methyl ester <=> 3-Ketopimeloyl-[acp] methyl ester. Glutaryl-[acp] methyl ester + Malonyl-[acyl-carrier protein] <=> 3-Ketopimeloyl-[acp] methyl ester + CO2 + Acyl-carrier protein (R10119, EC 2.3.1.179, 2.3.1.41). Catalysed by 3-oxoacyl-[acyl-carrier-protein] synthase I: STMMW_24001; 3-oxoacyl-[acyl-carrier-protein] synthase II: STMMW_12061.
(7) 3-Ketopimeloyl-[acp] methyl ester <=> 3-Hydroxypimeloyl-[acp] methyl ester. 3-Ketopimeloyl-[acp] methyl ester + NADPH + H+ <=> 3-Hydroxypimeloyl-[acp] methyl ester + NADP+ (R10120, EC 1.1.1.100). Catalysed by 3-oxoacyl-[acyl-carrier protein] reductase: STMMW_12041.
(8) 3-Hydroxypimeloyl-[acp] methyl ester <=> Enoylpimeloyl-[acp] methyl ester. 3-Hydroxypimeloyl-[acp] methyl ester <=> Enoylpimeloyl-[acp] methyl ester + H2O (R10121, EC 4.2.1.59). Catalysed by 3-hydroxyacyl-[acyl-carrier-protein] dehydratase: STMMW_02331.
(9) Enoylpimeloyl-[acp] methyl ester <=> Pimeloyl-[acyl-carrier protein] methyl ester. Enoylpimeloyl-[acp] methyl ester + NADPH + H+ <=> Pimeloyl-[acyl-carrier protein] methyl ester + NADP+ (R10122, EC 1.3.1.10). Catalysed by enoyl-[acyl-carrier protein] reductase I: STMMW_16961.
(10) Pimeloyl-[acyl-carrier protein] methyl ester <=> Pimeloyl-[acyl-carrier protein]. Pimeloyl-[acyl-carrier protein] methyl ester + H2O <=> Pimeloyl-[acyl-carrier protein] + Methanol (R09725, EC 3.1.1.85). Catalysed by pimeloyl-[acyl-carrier protein] methyl ester esterase: STMMW_34991.

[Riboflavin biosynthesis, plants and bacteria, GTP => riboflavin/FMN/FAD (module M00125, complete in this genome)]
(1) GTP <=> 2,5-Diamino-6-(5-phospho-D-ribosylamino)pyrimidin-4(3H)-one. GTP + 4 H2O <=> Formate + 2,5-Diamino-6-(5-phospho-D-ribosylamino)pyrimidin-4(3H)-one + 2 Orthophosphate (R00425, EC 3.5.4.25). Catalysed by GTP cyclohydrolase II: STMMW_17061.
(2) 2,5-Diamino-6-(5-phospho-D-ribosylamino)pyrimidin-4(3H)-one <=> 5-Amino-6-(5'-phosphoribosylamino)uracil. 2,5-Diamino-6-(5-phospho-D-ribosylamino)pyrimidin-4(3H)-one + H2O <=> 5-Amino-6-(5'-phosphoribosylamino)uracil + Ammonia (R03459, EC 3.5.4.26). Catalysed by diaminohydroxyphosphoribosylaminopyrimidine deaminase / 5-amino-6-(5-phosphoribosylamino)uracil reductase: STMMW_04861.
(3) 5-Amino-6-(5'-phosphoribosylamino)uracil <=> 5-Amino-6-(5'-phospho-D-ribitylamino)uracil. 5-Amino-6-(5'-phospho-D-ribitylamino)uracil + NADP+ <=> 5-Amino-6-(5'-phosphoribosylamino)uracil + NADPH + H+ (R03458, EC 1.1.1.193). Catalysed by diaminohydroxyphosphoribosylaminopyrimidine deaminase / 5-amino-6-(5-phosphoribosylamino)uracil reductase: STMMW_04861.
(4) 5-Amino-6-(5'-phospho-D-ribitylamino)uracil <=> 5-Amino-6-(1-D-ribitylamino)uracil. 5-Amino-6-(5'-phospho-D-ribitylamino)uracil + H2O <=> 5-Amino-6-(1-D-ribitylamino)uracil + Orthophosphate (R07280, EC 3.1.3.104). Catalysed by FMN hydrolase / 5-amino-6-(5-phospho-D-ribitylamino)uracil phosphatase: STMMW_09181; FMN hydrolase / 5-amino-6-(5-phospho-D-ribitylamino)uracil phosphatase: STMMW_39211.
(5) New starting compound: D-Ribulose 5-phosphate <=> L-3,4-Dihydroxybutan-2-one 4-phosphate. D-Ribulose 5-phosphate <=> L-3,4-Dihydroxybutan-2-one 4-phosphate + Formate (R07281, EC 4.1.99.12). Catalysed by 3,4-dihydroxy 2-butanone 4-phosphate synthase: STMMW_31561.
(6) 5-Amino-6-(1-D-ribitylamino)uracil + L-3,4-Dihydroxybutan-2-one 4-phosphate <=> 6,7-Dimethyl-8-(D-ribityl)lumazine. 5-Amino-6-(1-D-ribitylamino)uracil + L-3,4-Dihydroxybutan-2-one 4-phosphate <=> 6,7-Dimethyl-8-(D-ribityl)lumazine + 2 H2O + Orthophosphate (R04457, EC 2.5.1.78). Catalysed by 6,7-dimethyl-8-ribityllumazine synthase: STMMW_04871.
(7) 6,7-Dimethyl-8-(D-ribityl)lumazine <=> Riboflavin. 2 6,7-Dimethyl-8-(D-ribityl)lumazine <=> Riboflavin + 5-Amino-6-(1-D-ribitylamino)uracil (R00066, EC 2.5.1.9). Catalysed by riboflavin synthase: STMMW_14291.
(8) Riboflavin <=> FMN. ATP + Riboflavin <=> ADP + FMN (R00549, EC 2.7.1.26). Catalysed by riboflavin kinase / FMN adenylyltransferase: STMMW_00461.
(9) FMN <=> FAD. ATP + FMN <=> Diphosphate + FAD (R00161, EC 2.7.7.2). Catalysed by riboflavin kinase / FMN adenylyltransferase: STMMW_00461.

[Menaquinone biosynthesis, chorismate (+ polyprenyl-PP) => menaquinol (module M00116, complete in this genome)]
(1) Chorismate <=> Isochorismate (R01717, EC 5.4.4.2). Catalysed by isochorismate synthase: STMMW_06601; menaquinone-specific isochorismate synthase: STMMW_23341.
(2) Isochorismate <=> 2-Succinyl-5-enolpyruvyl-6-hydroxy-3-cyclohexene-1-carboxylate. Isochorismate + 2-Oxoglutarate <=> 2-Succinyl-5-enolpyruvyl-6-hydroxy-3-cyclohexene-1-carboxylate + CO2 (R08165, EC 2.2.1.9). Catalysed by 2-succinyl-5-enolpyruvyl-6-hydroxy-3-cyclohexene-1-carboxylate synthase: STMMW_23331.
(3) 2-Succinyl-5-enolpyruvyl-6-hydroxy-3-cyclohexene-1-carboxylate <=> (1R,6R)-6-Hydroxy-2-succinylcyclohexa-2,4-diene-1-carboxylate. 2-Succinyl-5-enolpyruvyl-6-hydroxy-3-cyclohexene-1-carboxylate <=> (1R,6R)-6-Hydroxy-2-succinylcyclohexa-2,4-diene-1-carboxylate + Pyruvate (R08166, EC 4.2.99.20). Catalysed by 2-succinyl-6-hydroxy-2,4-cyclohexadiene-1-carboxylate synthase: STMMW_23321.
(4) (1R,6R)-6-Hydroxy-2-succinylcyclohexa-2,4-diene-1-carboxylate <=> 2-Succinylbenzoate. 2-Succinylbenzoate + H2O <=> (1R,6R)-6-Hydroxy-2-succinylcyclohexa-2,4-diene-1-carboxylate (R04031, EC 4.2.1.113). Catalysed by o-succinylbenzoate synthase: STMMW_23301.
(5) 2-Succinylbenzoate <=> 2-Succinylbenzoyl-CoA. ATP + 2-Succinylbenzoate + CoA <=> AMP + Diphosphate + 2-Succinylbenzoyl-CoA (R04030, EC 6.2.1.26). Catalysed by o-succinylbenzoate---CoA ligase: STMMW_23291.
(6) 2-Succinylbenzoyl-CoA <=> 1,4-Dihydroxy-2-naphthoyl-CoA. 2-Succinylbenzoyl-CoA <=> 1,4-Dihydroxy-2-naphthoyl-CoA + H2O (R07263, EC 4.1.3.36). Catalysed by naphthoate synthase: STMMW_23311.
(7) 1,4-Dihydroxy-2-naphthoyl-CoA <=> 1,4-Dihydroxy-2-naphthoate. 1,4-Dihydroxy-2-naphthoyl-CoA + H2O <=> 1,4-Dihydroxy-2-naphthoate + CoA (R07262, EC 3.1.2.28). Catalysed by 1,4-dihydroxy-2-naphthoyl-CoA hydrolase: STMMW_13721.
(8) 1,4-Dihydroxy-2-naphthoate + all-trans-Polyprenyl diphosphate <=> Demethylmenaquinol. all-trans-Polyprenyl diphosphate + 1,4-Dihydroxy-2-naphthoate <=> Demethylmenaquinol + Diphosphate + CO2 (R10757, EC 2.5.1.74). Catalysed by 1,4-dihydroxy-2-naphthoate polyprenyltransferase: STMMW_40551.
(9) Demethylmenaquinol <=> Menaquinol. Demethylmenaquinol + S-Adenosyl-L-methionine <=> Menaquinol + S-Adenosyl-L-homocysteine (R09736, EC 2.1.1.163). Catalysed by demethylmenaquinone methyltransferase / 2-methoxy-6-polyprenyl-1,4-benzoquinol methylase: STMMW_39411.

[C5 isoprenoid biosynthesis, non-mevalonate pathway (module M00096, complete in this genome)]
(1) D-Glyceraldehyde 3-phosphate + Pyruvate <=> 1-Deoxy-D-xylulose 5-phosphate. Pyruvate + D-Glyceraldehyde 3-phosphate <=> 1-Deoxy-D-xylulose 5-phosphate + CO2 (R05636, EC 2.2.1.7). Catalysed by 1-deoxy-D-xylulose-5-phosphate synthase: STMMW_04921.
(2) 1-Deoxy-D-xylulose 5-phosphate <=> 2-C-Methyl-D-erythritol 4-phosphate. 2-C-Methyl-D-erythritol 4-phosphate + NADP+ <=> 1-Deoxy-D-xylulose 5-phosphate + NADPH + H+ (R05688, EC 1.1.1.267). Catalysed by 1-deoxy-D-xylulose-5-phosphate reductoisomerase: STMMW_02261.
(3) 2-C-Methyl-D-erythritol 4-phosphate <=> 4-(Cytidine 5'-diphospho)-2-C-methyl-D-erythritol. 2-C-Methyl-D-erythritol 4-phosphate + CTP <=> 4-(Cytidine 5'-diphospho)-2-C-methyl-D-erythritol + Diphosphate (R05633, EC 2.7.7.60). Catalysed by 2-C-methyl-D-erythritol 4-phosphate cytidylyltransferase: STMMW_28931.
(4) 4-(Cytidine 5'-diphospho)-2-C-methyl-D-erythritol <=> 2-Phospho-4-(cytidine 5'-diphospho)-2-C-methyl-D-erythritol. 4-(Cytidine 5'-diphospho)-2-C-methyl-D-erythritol + ATP <=> 2-Phospho-4-(cytidine 5'-diphospho)-2-C-methyl-D-erythritol + ADP (R05634, EC 2.7.1.148). Catalysed by 4-diphosphocytidyl-2-C-methyl-D-erythritol kinase: STMMW_17711.
(5) 2-Phospho-4-(cytidine 5'-diphospho)-2-C-methyl-D-erythritol <=> 2-C-Methyl-D-erythritol 2,4-cyclodiphosphate. 2-Phospho-4-(cytidine 5'-diphospho)-2-C-methyl-D-erythritol <=> 2-C-Methyl-D-erythritol 2,4-cyclodiphosphate + CMP (R05637, EC 4.6.1.12). Catalysed by 2-C-methyl-D-erythritol 2,4-cyclodiphosphate synthase: STMMW_28921.
(6) 2-C-Methyl-D-erythritol 2,4-cyclodiphosphate <=> 1-Hydroxy-2-methyl-2-butenyl 4-diphosphate. 2-C-Methyl-D-erythritol 2,4-cyclodiphosphate + 2 Reduced ferredoxin <=> 1-Hydroxy-2-methyl-2-butenyl 4-diphosphate + H2O + 2 Oxidized ferredoxin (R08689, EC 1.17.7.1). Catalysed by (E)-4-hydroxy-3-methylbut-2-enyl-diphosphate synthase: STMMW_25401. Alternatively: 1-Hydroxy-2-methyl-2-butenyl 4-diphosphate + H2O + Oxidized flavodoxin <=> 2-C-Methyl-D-erythritol 2,4-cyclodiphosphate + Reduced flavodoxin (R10859, EC 1.17.7.3). Catalysed by (E)-4-hydroxy-3-methylbut-2-enyl-diphosphate synthase: STMMW_25401.
(7) 1-Hydroxy-2-methyl-2-butenyl 4-diphosphate <=> Isopentenyl diphosphate. 1-Hydroxy-2-methyl-2-butenyl 4-diphosphate + 2 Reduced ferredoxin + 2 H+ <=> Isopentenyl diphosphate + 2 Oxidized ferredoxin + H2O (R05884, EC 1.17.7.4). Catalysed by 4-hydroxy-3-methylbut-2-en-1-yl diphosphate reductase: STMMW_00501.
(8) Isopentenyl diphosphate <=> Dimethylallyl diphosphate (R01123, EC 5.3.3.2). Catalysed by isopentenyl-diphosphate Delta-isomerase: STMMW_29991.

[Thiamine biosynthesis, prokaryotes, AIR (+ DXP/tyrosine) => TMP/TPP (module M00127, complete in this genome)]
(1) Sulfur-carrier protein <=> Adenylyl-[sulfur-carrier protein]. Sulfur-carrier protein + ATP <=> Adenylyl-[sulfur-carrier protein] + Diphosphate (R07459, EC 2.7.7.73). Catalysed by sulfur carrier protein ThiS adenylyltransferase: STMMW_41151.
(2) Adenylyl-[sulfur-carrier protein] <=> Thiocarboxy-[sulfur-carrier protein]. [Enzyme]-S-sulfanylcysteine + Adenylyl-[sulfur-carrier protein] + Reduced acceptor <=> AMP + Thiocarboxy-[sulfur-carrier protein] + [Enzyme]-cysteine + Acceptor (R07461, EC 2.8.1.4). Catalysed by tRNA uracil 4-sulfurtransferase: STMMW_04951.
(3) New starting compound: L-Tyrosine <=> Iminoglycine. L-Tyrosine + S-Adenosyl-L-methionine + Reduced acceptor <=> Iminoglycine + 4-Cresol + 5'-Deoxyadenosine + L-Methionine + Acceptor (R10246, EC 4.1.99.19). Catalysed by 2-iminoacetate synthase: STMMW_41121.
(4) 1-Deoxy-D-xylulose 5-phosphate + Iminoglycine + Thiocarboxy-[sulfur-carrier protein] <=> 2-[(2R,5Z)-2-Carboxy-4-methylthiazol-5(2H)-ylidene]ethyl phosphate. 1-Deoxy-D-xylulose 5-phosphate + Iminoglycine + Thiocarboxy-[sulfur-carrier protein] <=> 2-[(2R,5Z)-2-Carboxy-4-methylthiazol-5(2H)-ylidene]ethyl phosphate + Sulfur-carrier protein + 2 H2O (R10247, EC 2.8.1.10). Catalysed by thiazole synthase: STMMW_41131.
(5) 2-[(2R,5Z)-2-Carboxy-4-methylthiazol-5(2H)-ylidene]ethyl phosphate <=> 2-(2-Carboxy-4-methylthiazol-5-yl)ethyl phosphate. Reaction R09977.
(6) New starting compound: Aminoimidazole ribotide <=> 4-Amino-2-methyl-5-(phosphooxymethyl)pyrimidine. Aminoimidazole ribotide + S-Adenosyl-L-methionine <=> 4-Amino-2-methyl-5-(phosphooxymethyl)pyrimidine + 5'-Deoxyadenosine + L-Methionine + Formate + CO (R03472, EC 4.1.99.17). Catalysed by phosphomethylpyrimidine synthase: STMMW_41171.
(7) 4-Amino-2-methyl-5-(phosphooxymethyl)pyrimidine <=> 4-Amino-5-hydroxymethyl-2-methylpyrimidine diphosphate. ATP + 4-Amino-2-methyl-5-(phosphooxymethyl)pyrimidine <=> ADP + 4-Amino-5-hydroxymethyl-2-methylpyrimidine diphosphate (R04509, EC 2.7.4.7). Catalysed by hydroxymethylpyrimidine/phosphomethylpyrimidine kinase: STMMW_21771.
(8) 4-Amino-5-hydroxymethyl-2-methylpyrimidine diphosphate + 2-(2-Carboxy-4-methylthiazol-5-yl)ethyl phosphate <=> Thiamin monophosphate. 4-Amino-5-hydroxymethyl-2-methylpyrimidine diphosphate + 2-(2-Carboxy-4-methylthiazol-5-yl)ethyl phosphate <=> Thiamin monophosphate + Diphosphate + CO2 (R10712, EC 2.5.1.3). Catalysed by thiamine-phosphate pyrophosphorylase: STMMW_41161.
(9) Thiamin monophosphate <=> Thiamin diphosphate. ATP + Thiamin monophosphate <=> ADP + Thiamin diphosphate (R00617, EC 2.7.4.16). Catalysed by thiamine-monophosphate kinase: STMMW_04891.
